One subsystem of Model Exported from COBRA Toolbox (jensenlab/BacterAI), a genome-scale metabolic model of an organism or community that the file does not name: 9 reactions and 9 genes.
The model file names no subsystems; reactions are grouped by the subsystem or pathway that their identifiers have in BiGG, VMH, KEGG or MetaCyc, so a group may be only a fragment of its pathway.

1. L-Asparagine amidohydrolase, EC 3.5.1.1
   H2O + L-Asparagine → Ammonium + L-Aspartate  (cytosol)
   Genes: SGO_0425

2. L-Citrulline:L-aspartate ligase (AMP-forming), EC 6.3.4.5
   ATP + L-Aspartate + Citrulline → PPi + AMP + 2 H+ + L-Argininosuccinate  (cytosol)
   Genes: SGO_0175

3. N-(L-Argininosuccinate) arginie-lyase, EC 4.3.2.1
   L-Argininosuccinate ⇌ L-Arginine + Fumarate  (cytosol)
   Genes: SGO_0176

4. L-Aspartate:2-oxoglutarate aminotransferase, EC 2.6.1.1
   L-Glutamate + Oxaloacetate ⇌ 2-Oxoglutarate + L-Aspartate  (cytosol)
   Genes: SGO_1297

5. L-Glutamate:NADP+ oxidoreductase (deaminating), EC 1.4.1.4
   NADPH + Ammonium + 2-Oxoglutarate + H+ ⇌ H2O + NADP + L-Glutamate  (cytosol)
   Genes: SGO_0276

6. L-Glutamate:ammonia ligase (ADP-forming), EC 6.3.1.2
   ATP + Ammonium + L-Glutamate → ADP + Phosphate + L-Glutamine + H+  (cytosol)
   Genes: SGO_0215

7. L-Glutamine:D-fructose-6-phosphate aminotransferase (hexose, EC 2.6.1.16
   L-Glutamine + D-fructose-6-phosphate → L-Glutamate + D-Glucosamine phosphate  (cytosol)
   Genes: SGO_1757

8. L-Alanine:2-oxoglutarate aminotransferase, EC 2.6.1.2
   2-Oxoglutarate + L-Alanine ⇌ Pyruvate + L-Glutamate  (cytosol)
   Genes: SGO_0429

9. L-Alanine:NAD+ oxidoreductase (deaminating), EC 1.4.1.1
   H2O + NAD + L-Alanine → NADH + Ammonium + Pyruvate + H+  (cytosol)
   Genes: SGO_0708

Genes: SGO_0276, SGO_0215, SGO_0429, SGO_0425, SGO_1757, SGO_0176, SGO_0175, SGO_1297, SGO_0708

Subsystem: Alanine, aspartate and glutamate metabolism